D-Amino acid metabolism - Burkholderia sp. FERM BP-3421
KEGG pathway burf00470
Organism: Burkholderia sp. FERM BP-3421 (Prokaryotes > Bacteria > Betaproteobacteria > Burkholderia)
Derived from the reference map by orthology, which does not show that the pathway is active here.
Only part of this genome's gene assignments is listed here.
Class: Metabolism > Metabolism of other amino acids

Reactions:
cis-4-Hydroxy-D-proline => 1-Pyrroline-4-hydroxy-2-carboxylate. cis-4-Hydroxy-D-proline + Acceptor <=> 1-Pyrroline-4-hydroxy-2-carboxylate + Reduced acceptor (R11428, EC 1.5.99.-). Catalysed by D-hydroxyproline dehydrogenase subunit gamma: Bsp3421_001308.
cis-4-Hydroxy-D-proline => 1-Pyrroline-4-hydroxy-2-carboxylate. cis-4-Hydroxy-D-proline + Oxygen <=> 1-Pyrroline-4-hydroxy-2-carboxylate + Hydrogen peroxide (R04221, EC 1.4.3.3). Catalysed by D-amino-acid oxidase: Bsp3421_000011.
D-Ornithine => 5-Amino-2-oxopentanoic acid. D-Ornithine + H2O + Oxygen <=> 5-Amino-2-oxopentanoic acid + Ammonia + Hydrogen peroxide (R02457, EC 1.4.3.3). Catalysed by D-amino-acid oxidase: Bsp3421_000011.
D-Arginine => 5-Guanidino-2-oxopentanoate. D-Arginine + H2O + Oxygen <=> 5-Guanidino-2-oxopentanoate + Ammonia + Hydrogen peroxide (R02923, EC 1.4.3.3). Catalysed by D-amino-acid oxidase: Bsp3421_000011.
L-Alanine <=> D-Alanine (R00401, EC 5.1.1.1). Catalysed by alanine racemase: alr (Bsp3421_003854).
D-Glutamate => UDP-N-acetylmuramoyl-L-alanyl-D-glutamate. ATP + UDP-N-acetylmuramoyl-L-alanine + D-Glutamate <=> ADP + Orthophosphate + UDP-N-acetylmuramoyl-L-alanyl-D-glutamate (R02783, EC 6.3.2.9). Catalysed by UDP-N-acetylmuramoylalanine--D-glutamate ligase: murD (Bsp3421_006458).
L-Glutamate <=> D-Glutamate (R00260, EC 5.1.1.3). Catalysed by glutamate racemase: murI (Bsp3421_004810).
L-Proline <=> D-Proline (R01255, EC 5.1.1.4). Catalysed by proline racemase: Bsp3421_004463.
D-Proline => 1-Pyrroline-2-carboxylate. D-Proline + Oxygen <=> 1-Pyrroline-2-carboxylate + Hydrogen peroxide (R02894, EC 1.4.3.3). Catalysed by D-amino-acid oxidase: Bsp3421_000011.
LL-2,6-Diaminoheptanedioate <=> meso-2,6-Diaminoheptanedioate (R02735, EC 5.1.1.7). Catalysed by diaminopimelate epimerase: dapF (Bsp3421_005850).
meso-2,6-Diaminoheptanedioate => L-Lysine. meso-2,6-Diaminoheptanedioate <=> L-Lysine + CO2 (R00451, EC 4.1.1.20). Catalysed by diaminopimelate decarboxylase: lysA (Bsp3421_006281).
